A KEGG organism pathway
Organism: Burkholderia pseudomallei MSHR511 (Prokaryotes > Bacteria > Betaproteobacteria > Burkholderia)
Genes are placed on KEGG's reference pathway by orthology. The organism may not use every step.

[Genes]
rpsA (BBQ_788): ribosomal protein S1 [K02945]
rpsB (BBQ_1177): ribosomal protein S2 [K02967]
rpsC (BBQ_86): ribosomal protein S3 [K02982]
rpsD (BBQ_105): ribosomal protein S4 [K02986]
rpsE (BBQ_97): ribosomal protein S5 [K02988]
rpsF (BBQ_1327): ribosomal protein S6 [K02990]
rpsG (BBQ_76): ribosomal protein S7 [K02992]
BBQ_94: ribosomal S8 family protein [K02994]
BBQ_396: ribosomal S9/S16 family protein [K02996]
rpsJ (BBQ_79): ribosomal protein S10 [K02946]
rpsK (BBQ_104): 30S ribosomal protein S11 [K02948]
rpsL (BBQ_75): ribosomal protein S12 [K02950]
rpsM (BBQ_103): 30S ribosomal protein S13 [K02952]
BBQ_93: ribosomal S14p/S29e family protein [K02954]
rpsO (BBQ_2253): ribosomal protein S15 [K02956]
rpsP (BBQ_811): ribosomal protein S16 [K02959]
rpsQ (BBQ_89): 30S ribosomal protein S17 [K02961]
rpsR (BBQ_1329): ribosomal protein S18 [K02963]
rpsS (BBQ_84): ribosomal protein S19 [K02965]
rpsT (BBQ_2577): ribosomal protein S20 [K02968]
rpsU (BBQ_4378): ribosomal protein S21 [K02970]
rpsU (BBQ_3515): ribosomal protein S21 [K02970]
rplA (BBQ_69): ribosomal protein L1 [K02863]
rplB (BBQ_83): ribosomal protein L2 [K02886]
rplC (BBQ_80): 50S ribosomal protein L3 [K02906]
rplD (BBQ_81): 50S ribosomal protein L4 [K02926]
BBQ_92: ribosomal L5 family protein [K02931]
rplF (BBQ_95): ribosomal protein L6 [K02933]
rplL (BBQ_71): ribosomal protein L7/L12 [K02935]
rplI (BBQ_1330): ribosomal protein L9 [K02939]
BBQ_70: ribosomal L10 family protein [K02864]
rplK (BBQ_68): ribosomal protein L11 [K02867]
rplM (BBQ_395): ribosomal protein L13 [K02871]
rplN (BBQ_90): ribosomal protein L14 [K02874]
rplO (BBQ_99): ribosomal protein L15 [K02876]
rplP (BBQ_87): ribosomal protein L16 [K02878]
rplQ (BBQ_107): ribosomal protein L17 [K02879]
rplR (BBQ_96): ribosomal protein L18 [K02881]
rplS (BBQ_814): ribosomal protein L19 [K02884]
rplT (BBQ_1809): ribosomal protein L20 [K02887]
rplU (BBQ_299): ribosomal protein L21 [K02888]
rplV (BBQ_85): ribosomal protein L22 [K02890]
rplW (BBQ_82): 50S ribosomal protein L23 [K02892]
rplX (BBQ_91): ribosomal protein L24 [K02895]
BBQ_2885: ribosomal protein L25, Ctc-form [K02897]
rpmA (BBQ_300): ribosomal protein L27 [K02899]
rpmB (BBQ_2529): ribosomal protein L28 [K02902]
rpmC (BBQ_88): ribosomal protein L29 [K02904]
rpmD (BBQ_98): ribosomal protein L30 [K02907]
rpmE (BBQ_1361): ribosomal protein L31 [K02909]
rpmF (BBQ_863): ribosomal protein L32 [K02911]
rpmG (BBQ_2530): ribosomal protein L33 [K02913]
rpmH (BBQ_3316): ribosomal protein L34 [K02914]
rpmI (BBQ_1810): ribosomal protein L35 [K02916]
rpmJ (BBQ_102): ribosomal protein L36 [K02919]
BBQ_55: 16S ribosomal RNA [K01977]
BBQ_5848: 16S ribosomal RNA [K01977]
BBQ_2210: 16S ribosomal RNA [K01977]
BBQ_257: 16S ribosomal RNA [K01977]
BBQ_59: 23S ribosomal RNA [K01980]
BBQ_2206: 23S ribosomal RNA [K01980]
BBQ_5845: 23S ribosomal RNA [K01980]
BBQ_260: 23S ribosomal RNA [K01980]
BBQ_261: 5S ribosomal RNA [K01985]
BBQ_60: 5S ribosomal RNA [K01985]
BBQ_5844: 5S ribosomal RNA [K01985]
BBQ_2205: 5S ribosomal RNA [K01985]

Name of this pathway: Ribosome - Burkholderia pseudomallei MSHR511
KEGG pathway bpsm03010
Class: Genetic Information Processing > Translation
